CMP-8-amino-3,8-dideoxy-D-manno-octulosonate biosynthesis in an organism or community that the file does not name
Subsystem of agita_genomic (mishakula-group/Dechloromonas_agitata_GSM), a genome-scale metabolic model of an organism or community that the file does not name. It holds 3 reactions and 2 genes.

1. D-arabinose-5-phosphate aldose-ketose-isomerase (A5PISO), EC 5.3.1.13
   D-Arabinose5-phosphate-c0 <-> D-Ribulose5-phosphate-c0  (cytosol)
   Genes: NZ_KI912532_1_1748497_1747538

2. phosphoenolpyruvate:D-arabinose-5-phosphate C-(1-carboxyvinyl)transferase (phosphate-hydrolysing, 2-carboxy-2-oxoethyl-forming) (rxn02331_c0), EC 2.5.1.55, 4.1.2.16
   H2O-c0 + Phosphoenolpyruvate-c0 + D-Arabinose5-phosphate-c0 -> Phosphate-c0 + 3-Deoxy-D-manno-octulosonate8-phosphate-c0  (cytosol)
   Genes: NZ_KI912532_1_2788798_2787971

3. 3-Deoxy-D-manno-octulosonate-8-phosphate 8-phosphohydrolase (rxn02404_c0), EC 3.1.3.45
   H2O-c0 + 3-Deoxy-D-manno-octulosonate8-phosphate-c0 -> Phosphate-c0 + KDO  (cytosol)